Transport, Vacuolar in Bradyrhizobium sp.
Subsystem of KBase model GCF_900011245.1, a genome-scale metabolic model of Bradyrhizobium sp.. It holds 3 reactions and 2 genes.
The model file names no subsystems; reactions are grouped by the subsystem or pathway that their identifiers have in BiGG, VMH, KEGG or MetaCyc, so a group may be only a fragment of its pathway.

reaction | equation | compartment | EC | gene rule | PMID
H2Ot5 | H2O [cytosol] -> H2O [extracellular space] | several | - | - | -
GLUt2 | L-Glutamate [extracellular space] + H+ [extracellular space] <-> L-Glutamate [cytosol] + H+ [cytosol] | several | - | BN2626_RS17080 | -
L-lysine transport out via proton antiport reversible | L-Lysine [cytosol] + H+ [extracellular space] <-> L-Lysine [extracellular space] + H+ [cytosol] | several | - | BN2626_RS25140 | -